# Biosynthesis of secondary metabolites - Chlamydotis macqueenii (Macqueen's bustard) (part 2 of 2)
KEGG pathway cmac01110
Organism: Chlamydotis macqueenii (Macqueen's bustard) (Eukaryotes > Animals > Birds > other Neoaves)
Derived from the reference map by orthology, which does not show that the pathway is active here.

Further reactions:
- Phosphatidylcholine <=> Phosphatidate. Phosphatidylcholine + H2O <=> Phosphatidate + Choline (R01310, EC 3.1.4.4). Catalysed by phospholipase D1/2: PLD1; phospholipase D3/4: PLD4.
- Phosphatidate <=> 1-Acyl-sn-glycerol 3-phosphate. Phosphatidate + CoA <=> 1-Acyl-sn-glycerol 3-phosphate + Acyl-CoA (R02241, EC 2.3.1.51). Catalysed by lysophosphatidate acyltransferase: AGPAT2 (104478785), 104485307; lysocardiolipin and lysophospholipid acyltransferase: LCLAT1 (104484519); lysophospholipid acyltransferase 1/2: MBOAT1 (104473730); lysophosphatidic acid acyltransferase / lysophosphatidylinositol acyltransferase: AGPAT4 (104479592), AGPAT3 (104486219); lysophosphatidiate acyltransferase: AGPAT5 (104487776).
- 1,2-Diacyl-sn-glycerol <=> Phosphatidate. ATP + 1,2-Diacyl-sn-glycerol <=> ADP + Phosphatidate (R02240, EC 2.7.1.107). Catalysed by diacylglycerol kinase (ATP): DGKB (104480333), DGKE (104482049), DGKZ (104484083), DGKD (104486473).
- Links Triacylglycerol and 1,2-Diacyl-sn-glycerol. Triacylglycerol + CoA <=> 1,2-Diacyl-sn-glycerol + Acyl-CoA (R02251, EC 2.3.1.20). Catalysed by diacylglycerol O-acyltransferase 2: DGAT2 (104481279).
- Phosphatidylcholine <=> (9Z,12Z,15Z)-Octadecatrienoic acid. Phosphatidylcholine + H2O <=> 1-Acyl-sn-glycero-3-phosphocholine + (9Z,12Z,15Z)-Octadecatrienoic acid (R07859, EC 3.1.1.4). Catalysed by secretory phospholipase A2: PLA2G12A (104476966), PLA2G1B (104478056), PLA2G12B (104479548), 104481870, PLA2G10 (104483988), 104484482, 104484485, 104484486; cytosolic phospholipase A2: 104477947, 104477948, PLA2G4F (104478126), 104479676, 104479677, 104479783, PLA2G4A (104486295), 104487005, 104487006; calcium-independent phospholipase A2: PLA2G6 (104481457).
- Phosphatidylethanolamine <=> 1,2-Diacyl-sn-glycerol. Phosphatidylethanolamine + H2O <=> 1,2-Diacyl-sn-glycerol + Ethanolamine phosphate (R02052, EC 3.1.4.62). Catalysed by sphingomyelin synthase / ceramide phosphoethanolamine synthase / phosphatidylethanolamine phospholipase C: SGMS2 (104474728), SGMS1 (104480452); ceramide phosphoethanolamine synthase / phosphatidylethanolamine phospholipase C: SAMD8 (104487493).
- Phosphatidylethanolamine <=> Phosphatidyl-N-methylethanolamine. S-Adenosyl-L-methionine + Phosphatidylethanolamine <=> S-Adenosyl-L-homocysteine + Phosphatidyl-N-methylethanolamine (R02056, EC 2.1.1.17). Catalysed by phosphatidylethanolamine/phosphatidyl-N-methylethanolamine N-methyltransferase: PEMT (104486601).
- Phosphatidyl-N-methylethanolamine <=> Phosphatidyl-N-dimethylethanolamine. S-Adenosyl-L-methionine + Phosphatidyl-N-methylethanolamine <=> S-Adenosyl-L-homocysteine + Phosphatidyl-N-dimethylethanolamine (R03424, EC 2.1.1.71). Catalysed by phosphatidylethanolamine/phosphatidyl-N-methylethanolamine N-methyltransferase: PEMT.
- Phosphatidyl-N-dimethylethanolamine <=> Phosphatidylcholine. S-Adenosyl-L-methionine + Phosphatidyl-N-dimethylethanolamine <=> S-Adenosyl-L-homocysteine + Phosphatidylcholine (R01320, EC 2.1.1.71). Catalysed by phosphatidylethanolamine/phosphatidyl-N-methylethanolamine N-methyltransferase: PEMT.
- Phosphatidylethanolamine <=> 1,2-Diacyl-sn-glycerol. CDP-ethanolamine + 1,2-Diacyl-sn-glycerol <=> CMP + Phosphatidylethanolamine (R02057, EC 2.7.8.1). Catalysed by ethanolaminephosphotransferase: SELENOI (104487482); choline/ethanolamine phosphotransferase: CEPT1 (104483610).
- Phosphatidylserine <=> Phosphatidylethanolamine. Phosphatidylethanolamine + L-Serine <=> Phosphatidylserine + Ethanolamine (R07376, EC 2.7.8.29). Catalysed by phosphatidylserine synthase 2: PTDSS2 (104476282).
- ADP <=> ATP. ATP + NDP <=> ADP + Nucleoside triphosphate (R00331, EC 2.7.4.6). Catalysed by nucleoside-diphosphate kinase: 104473395, NME6 (104474230), NME2 (104474998), NME7 (104476346), NME3 (104481185).
- L-Ornithine <=> L-Glutamate 5-semialdehyde. L-Ornithine + 2-Oxoglutarate <=> L-Glutamate 5-semialdehyde + L-Glutamate (R00667, EC 2.6.1.13). Catalysed by ornithine--oxo-acid transaminase: OAT (104483706).
- L-Glutamate 5-semialdehyde <=> L-Glutamyl 5-phosphate. L-Glutamate 5-semialdehyde + Orthophosphate + NADP+ <=> L-Glutamyl 5-phosphate + NADPH + H+ (R03313, EC 1.2.1.41). Catalysed by delta-1-pyrroline-5-carboxylate synthetase: ALDH18A1.
- L-Ornithine <=> Putrescine. L-Ornithine <=> Putrescine + CO2 (R00670, EC 4.1.1.17). Catalysed by ornithine decarboxylase: ODC1 (104474170).
- N-Methylputrescine <=> 1-Methylpyrrolinium. N-Methylputrescine + Oxygen + H+ <=> 1-Methylpyrrolinium + Hydrogen peroxide + Ammonia (R04027, EC 1.4.3.21). Catalysed by primary-amine oxidase: AOC3, 104484081.
- S-Adenosylmethioninamine + Putrescine <=> Spermidine. S-Adenosylmethioninamine + Putrescine <=> 5'-Methylthioadenosine + Spermidine (R01920, EC 2.5.1.16). Catalysed by spermidine synthase: SRM (104474498).
- sn-Glycerol 3-phosphate <=> Glycerone phosphate. sn-Glycerol 3-phosphate + NAD+ <=> Glycerone phosphate + NADH + H+ (R00842, EC 1.1.1.8). Catalysed by glycerol-3-phosphate dehydrogenase (NAD+): 104473240, GPD1L (104481632), GPD1 (104483424).
- sn-Glycerol 3-phosphate <=> Glycerone phosphate. sn-Glycerol 3-phosphate + FAD <=> Glycerone phosphate + FADH2 (R00848, EC 1.1.5.3). Catalysed by glycerol-3-phosphate dehydrogenase: GPD2 (104476789).
- sn-Glycerol 3-phosphate <=> 1-Acyl-sn-glycerol 3-phosphate. sn-Glycerol 3-phosphate + Acyl-CoA <=> 1-Acyl-sn-glycerol 3-phosphate + CoA (R00851, EC 2.3.1.15). Catalysed by glycerol-3-phosphate O-acyltransferase 1/2: GPAM (104479712); glycerol-3-phosphate O-acyltransferase 3/4: 104477704, GPAT4 (104481198), AGPAT9 (104485737).
- D-Ribulose 5-phosphate <=> D-Xylulose 5-phosphate (R01529, EC 5.1.3.1). Catalysed by ribulose-phosphate 3-epimerase: RPE (104480259).
- 4-Hydroxy-3-polyprenylbenzoate <=> 3,4-Dihydroxy-5-polyprenylbenzoate. 4-Hydroxy-3-polyprenylbenzoate + 2 Reduced [2Fe-2S] ferredoxin + Oxygen + 2 H+ <=> 3,4-Dihydroxy-5-polyprenylbenzoate + 2 Oxidized [2Fe-2S] ferredoxin + H2O (R08770, EC 1.14.15.45). Catalysed by 4-hydroxy-3-polyprenylbenzoate 5-hydroxylase / 2-methoxy-6-polyprenylphenol 4-hydroxylase: COQ6 (104473841).
- 3,4-Dihydroxy-5-polyprenylbenzoate <=> 3-Methoxy-4-hydroxy-5-polyprenylbenzoate. 3,4-Dihydroxy-5-polyprenylbenzoate + S-Adenosyl-L-methionine <=> 3-Methoxy-4-hydroxy-5-polyprenylbenzoate + S-Adenosyl-L-homocysteine (R08771, EC 2.1.1.114). Catalysed by polyprenyldihydroxybenzoate methyltransferase / 3-demethylubiquinol 3-O-methyltransferase: COQ3 (104474682).
- 3-Methoxy-4-hydroxy-5-polyprenylbenzoate <=> 2-Polyprenyl-6-methoxyphenol. 3-Methoxy-4-hydroxy-5-polyprenylbenzoate <=> 2-Polyprenyl-6-methoxyphenol + CO2 (R08772, EC 4.1.1.130). Catalysed by 4-hydroxy-3-methoxy-5-polyprenylbenzoate decarboxylase: COQ4 (104473085).
- 2-Polyprenyl-6-methoxyphenol <=> 2-Polyprenyl-6-methoxy-1,4-benzoquinone. 2-Polyprenyl-6-methoxyphenol + Oxygen <=> 2-Polyprenyl-6-methoxy-1,4-benzoquinone + H2O (R08773, EC 1.14.13.-). Catalysed by 4-hydroxy-3-polyprenylbenzoate 5-hydroxylase / 2-methoxy-6-polyprenylphenol 4-hydroxylase: COQ6.
- 2-Polyprenyl-6-methoxy-1,4-benzoquinone <=> 2-Polyprenyl-3-methyl-6-methoxy-1,4-benzoquinone. 2-Polyprenyl-6-methoxy-1,4-benzoquinone + S-Adenosyl-L-methionine <=> 2-Polyprenyl-3-methyl-6-methoxy-1,4-benzoquinone + S-Adenosyl-L-homocysteine (R08774). Catalysed by 2-methoxy-6-polyprenyl-1,4-benzoquinol methylase: COQ5.
- 2-Polyprenyl-3-methyl-6-methoxy-1,4-benzoquinone <=> 2-Polyprenyl-3-methyl-5-hydroxy-6-methoxy-1,4-benzoquinone. 2-Polyprenyl-3-methyl-6-methoxy-1,4-benzoquinone + Reduced acceptor + Oxygen <=> 2-Polyprenyl-3-methyl-5-hydroxy-6-methoxy-1,4-benzoquinone + Acceptor + H2O (R08775, EC 1.14.13.-). Catalysed by 3-demethoxyubiquinol 3-hydroxylase: COQ7.
- 2-Polyprenyl-3-methyl-5-hydroxy-6-methoxy-1,4-benzoquinone <=> Ubiquinone. 2-Polyprenyl-3-methyl-5-hydroxy-6-methoxy-1,4-benzoquinone + S-Adenosyl-L-methionine <=> Ubiquinone + S-Adenosyl-L-homocysteine (R08781, EC 2.1.1.64). Catalysed by polyprenyldihydroxybenzoate methyltransferase / 3-demethylubiquinol 3-O-methyltransferase: COQ3.
- 2-Polyprenyl-3-methyl-6-methoxy-1,4-benzoquinone <=> 2-Polyprenyl-3-methyl-5-hydroxy-6-methoxy-1,4-benzoquinone. 2-Polyprenyl-3-methyl-6-methoxy-1,4-benzoquinone + NADH + Oxygen <=> 2-Polyprenyl-3-methyl-5-hydroxy-6-methoxy-1,4-benzoquinone + NAD+ + H2O (R13408, EC 1.14.13.253). Catalysed by 3-demethoxyubiquinone 3-hydroxylase (NADH): COQ7.
- D-Fructose 6-phosphate <=> D-Fructose 1,6-bisphosphate. ATP + D-Fructose 6-phosphate <=> ADP + D-Fructose 1,6-bisphosphate (R00756, EC 2.7.1.11). Catalysed by 6-phosphofructokinase 1: PFKP (104483778), PFKL (104486877).
- D-Fructose 1,6-bisphosphate <=> Glycerone phosphate + D-Glyceraldehyde 3-phosphate (R01068, EC 4.1.2.13). Catalysed by fructose-bisphosphate aldolase, class I: ALDOB (104484123).
- D-Glyceraldehyde 3-phosphate <=> Glycerone phosphate (R01015, EC 5.3.1.1). Catalysed by triosephosphate isomerase (TIM): TPI1 (104481287).
- D-Glyceraldehyde 3-phosphate <=> 3-Phospho-D-glyceroyl phosphate. D-Glyceraldehyde 3-phosphate + Orthophosphate + NAD+ <=> 3-Phospho-D-glyceroyl phosphate + NADH + H+ (R01061, EC 1.2.1.12). Catalysed by glyceraldehyde 3-phosphate dehydrogenase (phosphorylating): GAPDH (104485963).
- D-Glyceraldehyde 3-phosphate + D-Fructose 6-phosphate <=> D-Erythrose 4-phosphate + D-Xylulose 5-phosphate. D-Fructose 6-phosphate + D-Glyceraldehyde 3-phosphate <=> D-Erythrose 4-phosphate + D-Xylulose 5-phosphate (R01067, EC 2.2.1.1). Catalysed by transketolase: TKT (104482935).
- D-Glyceraldehyde 3-phosphate + Sedoheptulose 7-phosphate <=> D-Xylulose 5-phosphate + D-Ribose 5-phosphate. Sedoheptulose 7-phosphate + D-Glyceraldehyde 3-phosphate <=> D-Ribose 5-phosphate + D-Xylulose 5-phosphate (R01641, EC 2.2.1.1). Catalysed by transketolase: TKT.
- D-Ribose 5-phosphate <=> D-Ribulose 5-phosphate (R01056, EC 5.3.1.6). Catalysed by ribose 5-phosphate isomerase A: RPIA (104478325).
- D-Glyceraldehyde 3-phosphate + Sedoheptulose 7-phosphate <=> D-Erythrose 4-phosphate + D-Fructose 6-phosphate. Sedoheptulose 7-phosphate + D-Glyceraldehyde 3-phosphate <=> D-Erythrose 4-phosphate + D-Fructose 6-phosphate (R08575, EC 2.2.1.2). Catalysed by transaldolase: TALDO1 (104474876).
- D-Fructose 6-phosphate <=> D-Fructose 1,6-bisphosphate. D-Fructose 1,6-bisphosphate + H2O <=> D-Fructose 6-phosphate + Orthophosphate (R00762, EC 3.1.3.11). Catalysed by fructose-1,6-bisphosphatase I: FBP2 (104481366), FBP1 (104481368).
- L-2-Aminoadipate <=> 2-Oxoadipate. L-2-Aminoadipate + 2-Oxoglutarate <=> 2-Oxoadipate + L-Glutamate (R01939, EC 2.6.1.39). Catalysed by kynurenine/2-aminoadipate aminotransferase: AADAT (104480315).
- 2-Oxoadipate <=> Glutaryl-CoA. 2-Oxoadipate + CoA + NAD+ <=> Glutaryl-CoA + CO2 + NADH + H+ (R01933, EC 1.2.1.-). Catalysed by dihydrolipoyl dehydrogenase: DLD; 2-oxoglutarate dehydrogenase E2 component (dihydrolipoamide succinyltransferase): DLST; 2-oxoadipate dehydrogenase E1 component: DHTKD1 (104478924).
- L-2-Aminoadipate 6-semialdehyde <=> N6-(L-1,3-Dicarboxypropyl)-L-lysine. N6-(L-1,3-Dicarboxypropyl)-L-lysine + NAD+ + H2O <=> L-Glutamate + L-2-Aminoadipate 6-semialdehyde + NADH + H+ (R02313, EC 1.5.1.9). Catalysed by alpha-aminoadipic semialdehyde synthase: AASS (104473130).
- N6-(L-1,3-Dicarboxypropyl)-L-lysine <=> L-Lysine. N6-(L-1,3-Dicarboxypropyl)-L-lysine + NADP+ + H2O <=> L-Lysine + 2-Oxoglutarate + NADPH + H+ (R00716, EC 1.5.1.8). Catalysed by alpha-aminoadipic semialdehyde synthase: AASS.
- L-2-Aminoadipate <=> L-2-Aminoadipate 6-semialdehyde. L-2-Aminoadipate 6-semialdehyde + NAD+ + H2O <=> L-2-Aminoadipate + NADH + H+ (R03102, EC 1.2.1.31). Catalysed by aldehyde dehydrogenase family 7 member A1: ALDH7A1.
- L-2-Aminoadipate <=> L-2-Aminoadipate 6-semialdehyde. L-2-Aminoadipate 6-semialdehyde + NADP+ + H2O <=> L-2-Aminoadipate + NADPH + H+ (R03103, EC 1.2.1.31). Catalysed by aldehyde dehydrogenase family 7 member A1: ALDH7A1.
- S-Adenosyl-L-methionine <=> S-Adenosylmethioninamine. S-Adenosyl-L-methionine + H+ <=> S-Adenosylmethioninamine + CO2 (R00178, EC 4.1.1.50). Catalysed by S-adenosylmethionine decarboxylase: AMD1 (104476829).
- L-Arginine <=> Urea + L-Ornithine. L-Arginine + H2O <=> L-Ornithine + Urea (R00551, EC 3.5.3.1). Catalysed by arginase: ARG2 (104484579).
- L-Arginine <=> L-Citrulline. 2 L-Arginine + 4 Oxygen + 3 NADPH + 3 H+ <=> 2 Nitric oxide + 2 L-Citrulline + 3 NADP+ + 4 H2O (R00557, EC 1.14.13.39). Catalysed by nitric-oxide synthase, brain: NOS1 (104476523); nitric-oxide synthase, inducible: NOS2 (104482031).
- Propanoyl-CoA <=> (S)-Methylmalonyl-CoA. ATP + Propanoyl-CoA + HCO3- <=> ADP + Orthophosphate + (S)-Methylmalonyl-CoA (R01859, EC 6.4.1.3). Catalysed by propionyl-CoA carboxylase beta subunit: PCCB (104478683).
- Isocitrate <=> 2-Oxoglutarate. Isocitrate + NAD+ <=> 2-Oxoglutarate + CO2 + NADH + H+ (R00709, EC 1.1.1.41). Catalysed by isocitrate dehydrogenase (NAD+): IDH3A (104474365).
- Isocitrate <=> Oxalosuccinate. Isocitrate + NADP+ <=> Oxalosuccinate + NADPH + H+ (R01899, EC 1.1.1.42). Catalysed by isocitrate dehydrogenase: IDH1 (104474256).
- Oxalosuccinate <=> 2-Oxoglutarate. Oxalosuccinate <=> 2-Oxoglutarate + CO2 (R00268, EC 1.1.1.42). Catalysed by isocitrate dehydrogenase: IDH1.
- (S)-Malate <=> Fumarate. (S)-Malate <=> Fumarate + H2O (R01082, EC 4.2.1.2). Catalysed by fumarate hydratase, class II: FH (104478752).
- D-Glucose 1-phosphate <=> alpha-D-Glucose 6-phosphate (R00959, EC 5.4.2.2). Catalysed by phosphoglucomutase: PGM1 (104474176); phosphoglucomutase / phosphopentomutase: PGM2 (104475934).
- alpha-D-Glucose 6-phosphate <=> beta-D-Glucose 6-phosphate (R02739, EC 5.3.1.9). Catalysed by glucose-6-phosphate isomerase: GPI (104481030).
- beta-D-Glucose 6-phosphate <=> D-Glucono-1,5-lactone 6-phosphate. beta-D-Glucose 6-phosphate + NADP+ <=> D-Glucono-1,5-lactone 6-phosphate + NADPH + H+ (R02736, EC 1.1.1.363, 1.1.1.49). Catalysed by hexose-6-phosphate dehydrogenase: H6PD (104480264).
- D-Glucono-1,5-lactone 6-phosphate <=> 6-Phospho-D-gluconate. D-Glucono-1,5-lactone 6-phosphate + H2O <=> 6-Phospho-D-gluconate (R02035, EC 3.1.1.31). Catalysed by hexose-6-phosphate dehydrogenase: H6PD.
- 6-Phospho-D-gluconate <=> D-Ribulose 5-phosphate. 6-Phospho-D-gluconate + NADP+ <=> D-Ribulose 5-phosphate + CO2 + NADPH + H+ (R01528, EC 1.1.1.44). Catalysed by 6-phosphogluconate dehydrogenase: PGD (104473463).
- 6-Phospho-D-gluconate <=> D-Ribulose 5-phosphate. 6-Phospho-D-gluconate + NAD+ <=> D-Ribulose 5-phosphate + CO2 + NADH + H+ (R10221, EC 1.1.1.343). Catalysed by 6-phosphogluconate dehydrogenase: PGD.
- alpha-D-Glucose 6-phosphate <=> beta-D-Fructose 6-phosphate (R02740, EC 5.3.1.9). Catalysed by glucose-6-phosphate isomerase: GPI.
- alpha-D-Glucose 6-phosphate <=> D-Fructose 6-phosphate (R13199, EC 5.3.1.9). Catalysed by glucose-6-phosphate isomerase: GPI.
- D-Glucose 1-phosphate <=> D-Glucose 6-phosphate (R08639, EC 5.4.2.2). Catalysed by phosphoglucomutase: PGM1.
- D-Glucose 6-phosphate <=> D-Glucose. ATP + D-Glucose <=> ADP + D-Glucose 6-phosphate (R00299, EC 2.7.1.1). Catalysed by hexokinase: HK1 (104474054), HKDC1 (104478710).
- D-Glucono-1,5-lactone <=> D-Gluconic acid. D-Glucono-1,5-lactone + H2O <=> D-Gluconic acid (R01519, EC 3.1.1.17). Catalysed by gluconolactonase: 104479638, 104479639.
- D-Gluconic acid <=> 6-Phospho-D-gluconate. ATP + D-Gluconic acid <=> ADP + 6-Phospho-D-gluconate (R01737, EC 2.7.1.12). Catalysed by gluconokinase: IDNK (104473498).
- D-Glucose 6-phosphate <=> D-Glucose. D-Glucose 6-phosphate + H2O <=> D-Glucose + Orthophosphate (R00303, EC 3.1.3.9). Catalysed by glucose-6-phosphatase: G6PC2 (104487644).
- D-Glucose 6-phosphate <=> D-Fructose 6-phosphate (R00771, EC 5.3.1.9). Catalysed by glucose-6-phosphate isomerase: GPI.
- 1D-myo-Inositol 3-phosphate <=> myo-Inositol. 1D-myo-Inositol 3-phosphate + H2O <=> myo-Inositol + Orthophosphate (R01187, EC 3.1.3.25). Catalysed by myo-inositol-1(or 4)-monophosphatase: IMPA1 (104483504), IMPA2 (104483748).
- Starch <=> D-Glucose 1-phosphate. Starch + Orthophosphate <=> Amylose + D-Glucose 1-phosphate (R02111, EC 2.4.1.1). Catalysed by glycogen phosphorylase: PYGB (104476502); glycogen debranching enzyme: AGL (104482712).
- Starch <=> Maltose + Dextrin. Starch <=> Dextrin + Maltose (R02112, EC 3.2.1.1). Catalysed by alpha-amylase: 104478986.
- Maltodextrin <=> Maltose. Maltodextrin + H2O <=> Maltose (R11262, EC 3.2.1.1). Catalysed by alpha-amylase: 104478986.
- Succinate <=> Succinyl-CoA. GTP + Succinate + CoA <=> GDP + Orthophosphate + Succinyl-CoA (R00432, EC 6.2.1.4). Catalysed by succinyl-CoA synthetase alpha subunit: SUCLG1 (104484365); succinyl-CoA synthetase beta subunit: SUCLG2 (104483666), SUCLA2 (104484445).
- Succinate <=> Succinyl-CoA. ITP + Succinate + CoA <=> IDP + Orthophosphate + Succinyl-CoA (R00727, EC 6.2.1.4). Catalysed by succinyl-CoA synthetase alpha subunit: SUCLG1; succinyl-CoA synthetase beta subunit: SUCLG2, SUCLA2.
- Succinate <=> Fumarate. Quinone + Succinate <=> Hydroquinone + Fumarate (R02164, EC 1.3.5.1). Catalysed by succinate dehydrogenase (ubiquinone) flavoprotein subunit: SDHA (104473748); succinate dehydrogenase (ubiquinone) iron-sulfur subunit: SDHB (104484570); succinate dehydrogenase (ubiquinone) membrane anchor subunit: SDHD (104474642).
- Fe-coproporphyrin III <=> Coproporphyrin III. Fe-coproporphyrin III + 2 H+ <=> Coproporphyrin III + Fe2+ (R11329, EC 4.99.1.9). Catalysed by protoporphyrin/coproporphyrin ferrochelatase: FECH.
- Aminofructose 6-phosphate <=> Iminoerythrose 4-phosphate. Aminofructose 6-phosphate + D-Ribose 5-phosphate <=> Iminoerythrose 4-phosphate + Sedoheptulose 7-phosphate (R06590, EC 2.2.1.1). Catalysed by transketolase: TKT.
- Cadaverine <=> 5-Aminopentanal. Cadaverine + H2O + Oxygen <=> 5-Aminopentanal + Ammonia + Hydrogen peroxide (R06740, EC 1.4.3.21). Catalysed by primary-amine oxidase: AOC3, 104484081.
- AMP <=> ADP. ADP + H2O <=> AMP + Orthophosphate (R00122, EC 3.6.1.5). Catalysed by apyrase: 104473615, ENTPD1, 104484463, ENTPD3.
- AMP <=> ADP. ATP + AMP <=> 2 ADP (R00127, EC 2.7.4.3). Catalysed by adenylate kinase: AK8 (104473944), AK1 (104476744), AK5 (104478445), AK7 (104478715), AK2 (104483142), AK4 (104484828); adenylate kinase: AK6 (104473544).
- AMP <=> IMP. AMP + H2O <=> IMP + Ammonia (R00181, EC 3.5.4.6). Catalysed by AMP deaminase: AMPD1 (104476093), AMPD2 (104483849).
- IMP <=> 1-(5'-Phosphoribosyl)-5-formamido-4-imidazolecarboxamide. IMP + H2O <=> 1-(5'-Phosphoribosyl)-5-formamido-4-imidazolecarboxamide (R01127, EC 3.5.4.10). Catalysed by phosphoribosylaminoimidazolecarboxamide formyltransferase / IMP cyclohydrolase: ATIC (104476301).
- IMP <=> Xanthosine 5'-phosphate. IMP + NAD+ + H2O <=> Xanthosine 5'-phosphate + NADH + H+ (R01130, EC 1.1.1.205). Catalysed by IMP dehydrogenase: IMPDH2 (104481336).
- Xanthosine 5'-phosphate <=> Xanthine. Xanthosine 5'-phosphate + Diphosphate <=> Xanthine + 5-Phospho-alpha-D-ribose 1-diphosphate (R02142, EC 2.4.2.8). Catalysed by hypoxanthine phosphoribosyltransferase: HPRT1 (104484973), 104485477.
- Xanthosine 5'-phosphate <=> Xanthosine. Xanthosine 5'-phosphate + H2O <=> Xanthosine + Orthophosphate (R02719, EC 3.1.3.5). Catalysed by 5'-nucleotidase: NT5M (104482346), NT5C (104482919), 104483004, NT5C1A (104484213), NT5C2 (104485424), NT5C1B (104487331); 5'-nucleotidase: NT5E (104479310).
- Xanthosine <=> Xanthine. Xanthosine + Orthophosphate <=> Xanthine + alpha-D-Ribose 1-phosphate (R02297, EC 2.4.2.1). Catalysed by purine-nucleoside phosphorylase: PNP (104475874).
- AMP <=> ADP. Nucleoside triphosphate + AMP <=> NDP + ADP (R00333, EC 2.7.4.10). Catalysed by nucleoside-triphosphate--adenylate kinase: AK3 (104476762).
- L-Asparagine <=> L-Aspartate. L-Asparagine + H2O <=> L-Aspartate + Ammonia (R00485, EC 3.5.1.1). Catalysed by L-asparaginase / beta-aspartyl-peptidase: ASRGL1 (104483284).
- Sulfate <=> Adenylyl sulfate. ATP + Sulfate <=> Diphosphate + Adenylyl sulfate (R00529, EC 2.7.7.4). Catalysed by 3'-phosphoadenosine 5'-phosphosulfate synthase: PAPSS1 (104484366), PAPSS2 (104486670).
- N-Acetylornithine <=> L-Ornithine. N-Acetylornithine + H2O <=> Acetate + L-Ornithine (R00669, EC 3.5.1.14). Catalysed by aminoacylase: ACY1 (104477695).
- (S)-Lactate <=> Pyruvate. (S)-Lactate + NAD+ <=> Pyruvate + NADH + H+ (R00703, EC 1.1.1.27). Catalysed by L-lactate dehydrogenase: 104481402, LDHB (104484541).
- Ethanol <=> Acetaldehyde. Ethanol + NADP+ <=> Acetaldehyde + NADPH + H+ (R00746, EC 1.1.1.2). Catalysed by alcohol dehydrogenase (NADP+): AKR1A1 (104480474).
- Ethanol <=> Acetaldehyde. Ethanol + NAD+ <=> Acetaldehyde + NADH + H+ (R00754, EC 1.1.1.1). Catalysed by S-(hydroxymethyl)glutathione dehydrogenase / alcohol dehydrogenase: ADH5 (104476138); alcohol dehydrogenase 1/7: 104474041, 104482386.
- 5-Phosphoribosylamine <=> 5-Phospho-alpha-D-ribose 1-diphosphate. 5-Phosphoribosylamine + Diphosphate + L-Glutamate <=> L-Glutamine + 5-Phospho-alpha-D-ribose 1-diphosphate + H2O (R01072, EC 2.4.2.14). Catalysed by amidophosphoribosyltransferase: PPAT (104473804).
- L-Leucine <=> 4-Methyl-2-oxopentanoate. L-Leucine + 2-Oxoglutarate <=> 4-Methyl-2-oxopentanoate + L-Glutamate (R01090, EC 2.6.1.42). Catalysed by branched-chain amino acid aminotransferase: BCAT1.
- Butanoyl-CoA <=> Crotonoyl-CoA. Butanoyl-CoA + FAD <=> FADH2 + Crotonoyl-CoA (R01175, EC 1.3.3.6, 1.3.8.1, 1.3.8.7). Catalysed by acyl-CoA oxidase: ACOX3, ACOX1; butyryl-CoA dehydrogenase: ACADS (104480352); acyl-CoA dehydrogenase: ACADM (104485321); short-chain 2-methylacyl-CoA dehydrogenase: ACADSB (104479436).
- alpha-D-Glucose <=> beta-D-Glucose (R01602, EC 5.1.3.3). Catalysed by aldose 1-epimerase: GALM (104478433).
- beta-D-Glucose <=> beta-D-Glucose 6-phosphate. ATP + beta-D-Glucose <=> ADP + beta-D-Glucose 6-phosphate (R01600, EC 2.7.1.1). Catalysed by hexokinase: HK1, HKDC1.
- beta-D-Glucose <=> beta-D-Glucose 6-phosphate. beta-D-Glucose + ADP <=> beta-D-Glucose 6-phosphate + AMP (R09086, EC 2.7.1.147). Catalysed by ADP-dependent glucokinase: ADPGK (104480027).
- alpha-D-Glucose <=> alpha-D-Glucose 6-phosphate. ATP + alpha-D-Glucose <=> ADP + alpha-D-Glucose 6-phosphate (R01786, EC 2.7.1.1). Catalysed by hexokinase: HK1, HKDC1.
- (S)-3-Hydroxybutanoyl-CoA <=> Acetoacetyl-CoA. (S)-3-Hydroxybutanoyl-CoA + NAD+ <=> Acetoacetyl-CoA + NADH + H+ (R01975, EC 1.1.1.35). Catalysed by enoyl-CoA hydratase / 3-hydroxyacyl-CoA dehydrogenase / 3,2-trans-enoyl-CoA isomerase: EHHADH (104474898).
- 2-Hexaprenyl-3-methyl-5-hydroxy-6-methoxy-1,4-benzoquinone <=> Ubiquinone-6. 2-Hexaprenyl-3-methyl-5-hydroxy-6-methoxy-1,4-benzoquinone + S-Adenosyl-L-methionine <=> Ubiquinone-6 + S-Adenosyl-L-homocysteine (R02175, EC 2.1.1.64). Catalysed by polyprenyldihydroxybenzoate methyltransferase / 3-demethylubiquinol 3-O-methyltransferase: COQ3.
- Bilirubin <=> Bilirubin beta-diglucuronide. 2 UDP-glucuronate + Bilirubin <=> 2 UDP + Bilirubin beta-diglucuronide (R02389, EC 2.4.1.17). Catalysed by glucuronosyltransferase: UGT1A1 (104478524), 104480048, 104480831, 104480832.
- Bilirubin <=> Biliverdin. Bilirubin + NAD+ <=> Biliverdin + NADH + H+ (R02391, EC 1.3.1.24). Catalysed by biliverdin reductase: BLVRA (104482223).
- Bilirubin <=> Biliverdin. Bilirubin + NADP+ <=> Biliverdin + NADPH + H+ (R02393, EC 1.3.1.24). Catalysed by biliverdin reductase: BLVRA.
- Long-chain acyl-CoA <=> Long-chain fatty acid. Long-chain acyl-CoA + H2O <=> Long-chain fatty acid + CoA (R09450, EC 3.1.2.2). Catalysed by acyl-coenzyme A thioesterase 1/2/4: 104476044, 104478748, 104479782; acyl-coenzyme A thioesterase 7: ACOT7 (104480029).
- Long-chain acyl-CoA <=> Long-chain alcohol. Long-chain acyl-CoA + 2 NADPH + 2 H+ <=> Long-chain alcohol + 2 NADP+ + CoA (R10104, EC 1.2.1.84). Catalysed by alcohol-forming fatty acyl-CoA reductase: FAR1 (104478371).
- (S)-3-Hydroxybutanoyl-CoA <=> Crotonoyl-CoA. (S)-3-Hydroxybutanoyl-CoA <=> Crotonoyl-CoA + H2O (R03026, EC 4.2.1.17). Catalysed by enoyl-CoA hydratase / 3-hydroxyacyl-CoA dehydrogenase / 3,2-trans-enoyl-CoA isomerase: EHHADH; enoyl-CoA hydratase / long-chain 3-hydroxyacyl-CoA dehydrogenase: HADHA (104475950).
- (S)-2-Methylbutanoyl-CoA <=> 2-Methylbut-2-enoyl-CoA. (S)-2-Methylbutanoyl-CoA + Acceptor <=> 2-Methylbut-2-enoyl-CoA + Reduced acceptor (R03172, EC 1.3.8.1, 1.3.8.5, 1.3.8.7). Catalysed by butyryl-CoA dehydrogenase: ACADS; acyl-CoA dehydrogenase: ACADM; short-chain 2-methylacyl-CoA dehydrogenase: ACADSB.
- Links (S)-2-Methylbutanoyl-CoA and CoA. (S)-2-Methylbutanoyl-CoA + Enzyme N6-(dihydrolipoyl)lysine <=> CoA + [Dihydrolipoyllysine-residue (2-methylpropanoyl)transferase] S-(2-methylbutanoyl)dihydrolipoyllysine (R03174, EC 2.3.1.168). Catalysed by 2-oxoisovalerate dehydrogenase E2 component (dihydrolipoyl transacylase): DBT (104483261).
- Calcidiol <=> Vitamin D3. Calcidiol + [Oxidized NADPH---hemoprotein reductase] + H2O <=> Vitamin D3 + [Reduced NADPH---hemoprotein reductase] + Oxygen (R03611, EC 1.14.14.24). Catalysed by vitamin D 25-hydroxylase: CYP2R1 (104479450).
- 5-Phosphoribosylamine <=> 5'-Phosphoribosylglycinamide. ATP + 5-Phosphoribosylamine + Glycine <=> ADP + Orthophosphate + 5'-Phosphoribosylglycinamide (R04144, EC 6.3.4.13). Catalysed by phosphoribosylamine--glycine ligase / phosphoribosylglycinamide formyltransferase / phosphoribosylformylglycinamidine cyclo-ligase: GART (104479807), 104479808.
- 5'-Phosphoribosylglycinamide <=> 5'-Phosphoribosyl-N-formylglycinamide. 10-Formyltetrahydrofolate + 5'-Phosphoribosylglycinamide <=> Tetrahydrofolate + 5'-Phosphoribosyl-N-formylglycinamide (R04325, EC 2.1.2.2). Catalysed by phosphoribosylamine--glycine ligase / phosphoribosylglycinamide formyltransferase / phosphoribosylformylglycinamidine cyclo-ligase: GART, 104479808.
- 2-(Formamido)-N1-(5'-phosphoribosyl)acetamidine <=> Aminoimidazole ribotide. ATP + 2-(Formamido)-N1-(5'-phosphoribosyl)acetamidine <=> ADP + Orthophosphate + Aminoimidazole ribotide (R04208, EC 6.3.3.1). Catalysed by phosphoribosylamine--glycine ligase / phosphoribosylglycinamide formyltransferase / phosphoribosylformylglycinamidine cyclo-ligase: GART, 104479808.
- 1-(5-Phospho-D-ribosyl)-5-amino-4-imidazolecarboxylate <=> Aminoimidazole ribotide. 1-(5-Phospho-D-ribosyl)-5-amino-4-imidazolecarboxylate <=> Aminoimidazole ribotide + CO2 (R04209, EC 4.1.1.21). Catalysed by phosphoribosylaminoimidazole carboxylase / phosphoribosylaminoimidazole-succinocarboxamide synthase: PAICS (104473864).
- 1-(5-Phospho-D-ribosyl)-5-amino-4-imidazolecarboxylate <=> 1-(5'-Phosphoribosyl)-5-amino-4-(N-succinocarboxamide)-imidazole. ATP + 1-(5-Phospho-D-ribosyl)-5-amino-4-imidazolecarboxylate + L-Aspartate <=> ADP + Orthophosphate + 1-(5'-Phosphoribosyl)-5-amino-4-(N-succinocarboxamide)-imidazole (R04591, EC 6.3.2.6). Catalysed by phosphoribosylaminoimidazole carboxylase / phosphoribosylaminoimidazole-succinocarboxamide synthase: PAICS.
- 1-(5'-Phosphoribosyl)-5-amino-4-(N-succinocarboxamide)-imidazole <=> 1-(5'-Phosphoribosyl)-5-amino-4-imidazolecarboxamide. 1-(5'-Phosphoribosyl)-5-amino-4-(N-succinocarboxamide)-imidazole <=> Fumarate + 1-(5'-Phosphoribosyl)-5-amino-4-imidazolecarboxamide (R04559, EC 4.3.2.2). Catalysed by adenylosuccinate lyase: ADSL (104473687).
- 1-(5'-Phosphoribosyl)-5-amino-4-imidazolecarboxamide <=> 1-(5'-Phosphoribosyl)-5-formamido-4-imidazolecarboxamide. 10-Formyltetrahydrofolate + 1-(5'-Phosphoribosyl)-5-amino-4-imidazolecarboxamide <=> Tetrahydrofolate + 1-(5'-Phosphoribosyl)-5-formamido-4-imidazolecarboxamide (R04560, EC 2.1.2.3). Catalysed by phosphoribosylaminoimidazolecarboxamide formyltransferase / IMP cyclohydrolase: ATIC.
- (2S,3S)-3-Hydroxy-2-methylbutanoyl-CoA <=> 2-Methylacetoacetyl-CoA. (2S,3S)-3-Hydroxy-2-methylbutanoyl-CoA + NAD+ <=> 2-Methylacetoacetyl-CoA + NADH + H+ (R04203, EC 1.1.1.35). Catalysed by enoyl-CoA hydratase / 3-hydroxyacyl-CoA dehydrogenase / 3,2-trans-enoyl-CoA isomerase: EHHADH.
- (2S,3S)-3-Hydroxy-2-methylbutanoyl-CoA <=> 2-Methylbut-2-enoyl-CoA. (2S,3S)-3-Hydroxy-2-methylbutanoyl-CoA <=> 2-Methylbut-2-enoyl-CoA + H2O (R04204, EC 4.2.1.17). Catalysed by enoyl-CoA hydratase / 3-hydroxyacyl-CoA dehydrogenase / 3,2-trans-enoyl-CoA isomerase: EHHADH; enoyl-CoA hydratase / long-chain 3-hydroxyacyl-CoA dehydrogenase: HADHA.
- Lathosterol <=> 7-Dehydrocholesterol. Lathosterol + 2 Ferrocytochrome b5 + Oxygen + 2 H+ <=> 7-Dehydrocholesterol + 2 Ferricytochrome b5 + 2 H2O (R07215, EC 1.14.19.20). Catalysed by Delta7-sterol 5-desaturase: SC5D.
- 1,7-Dimethylxanthine <=> 5-Acetylamino-6-formylamino-3-methyluracil (R07940, EC 2.3.1.5). Catalysed by arylamine N-acetyltransferase: 104479291, 104479292, 104479293.
- 1,7-Dimethylxanthine <=> 1,7-Dimethyluric acid. 1,7-Dimethylxanthine + Oxygen + H2O <=> 1,7-Dimethyluric acid + Hydrogen peroxide (R07977, EC 1.17.3.2). Catalysed by xanthine dehydrogenase/oxidase: XDH (104481248).
- alpha-D-Glucose <=> alpha-D-Glucose 6-phosphate. alpha-D-Glucose + ADP <=> alpha-D-Glucose 6-phosphate + AMP (R09085, EC 2.7.1.147). Catalysed by ADP-dependent glucokinase: ADPGK.
- Very-long-chain (3R)-3-hydroxyacyl-CoA <=> Very-long-chain 3-oxoacyl-CoA. Very-long-chain (3R)-3-hydroxyacyl-CoA + NADP+ <=> Very-long-chain 3-oxoacyl-CoA + NADPH + H+ (R10826, EC 1.1.1.330). Catalysed by 17beta-estradiol 17-dehydrogenase / very-long-chain 3-oxoacyl-CoA reductase: HSD17B12 (104474763).
- Very-long-chain (3R)-3-hydroxyacyl-CoA <=> Very-long-chain trans-2,3-dehydroacyl-CoA. Very-long-chain (3R)-3-hydroxyacyl-CoA <=> Very-long-chain trans-2,3-dehydroacyl-CoA + H2O (R10827, EC 4.2.1.134). Catalysed by very-long-chain (3R)-3-hydroxyacyl-CoA dehydratase: HACD4 (104476376), HACD3 (104477022), HACD2 (104478062), HACD1 (104487425).
- Very-long-chain trans-2,3-dehydroacyl-CoA <=> Very-long-chain acyl-CoA. Very-long-chain acyl-CoA + NADP+ <=> Very-long-chain trans-2,3-dehydroacyl-CoA + NADPH + H+ (R10828, EC 1.3.1.93). Catalysed by very-long-chain enoyl-CoA reductase: TECR (104479127).
- UDP-glucose <=> D-Glucose 1-phosphate. UDP-glucose + H2O <=> UMP + D-Glucose 1-phosphate (R00287, EC 3.6.1.9). Catalysed by ectonucleotide pyrophosphatase/phosphodiesterase family member 1/3: ENPP3 (104474352), ENPP1 (104475927).
- UDP-glucose <=> D-Glucose 1-phosphate. UTP + D-Glucose 1-phosphate <=> Diphosphate + UDP-glucose (R00289, EC 2.7.7.9). Catalysed by UTP--glucose-1-phosphate uridylyltransferase: UGP2 (104474562).
- UDP-glucose <=> Amylose. UDP-glucose + Amylose <=> UDP + Amylose (R00292, EC 2.4.1.11). Catalysed by glycogen synthase: GYS2 (104479030); glycogenin: GYG2 (104475627), GYG1 (104485480).
- D-Fructose <=> D-Fructose 6-phosphate. ATP + D-Fructose <=> ADP + D-Fructose 6-phosphate (R00760, EC 2.7.1.1). Catalysed by hexokinase: HK1, HKDC1.
- Sucrose <=> D-Fructose. Sucrose + H2O <=> D-Fructose + D-Glucose (R00801, EC 3.2.1.20). Catalysed by alpha-glucosidase: 104484122; lysosomal alpha-glucosidase: 104475925; neutral alpha-glucosidase C: GANC (104482861).
- Episterol + 2 Ferrocytochrome b5 + Oxygen + 2 H+ <=> 5,7,24(28)-Ergostatrienol + 2 Ferricytochrome b5 + 2 H2O (R07505). Catalysed by Delta7-sterol 5-desaturase: SC5D.
- Enzyme N6-(dihydrolipoyl)lysine + NAD+ <=> Enzyme N6-(lipoyl)lysine + NADH + H+ (R07618, EC 1.8.1.4). Catalysed by dihydrolipoyl dehydrogenase: DLD.

Other genes on the map:
- PDHX (104483140): LOW QUALITY PROTEIN: pyruvate dehydrogenase protein X component, mitochondrial [K13997]
- BPNT2 (104486075): inositol monophosphatase 3 [K15759; EC 3.1.3.7]

Modules complete in this genome:
- C10-C20 isoprenoid biosynthesis, non-plant eukaryotes (M00367)
